One subsystem of AGORA2 Enterococcus faecium E8sv3, a genome-scale metabolic model of Enterococcus faecium E8sv3, version 2.01: 11 reactions and 11 genes.

1. 5-deoxyadenosine nuclosidase
   5-Deoxyadenosine + Water => 5-deoxyribose + Adenine  (cytosol)

2. Arginine deiminase, EC 3.5.3.6
   L-arginine + Water => L-citrulline + Ammonium  (cytosol)
   Genes: SI5_RS08305

3. Carbamate kinase, EC 2.7.2.2
   ATP + Carbon dioxide + Ammonium <=> ADP + Carbamoyl phosphate + 2 proton  (cytosol)
   Genes: SI5_RS08315

4. L-Erythro-4-Hydroxyglutamate:2-Oxoglutarate Aminotransferase, EC 2.6.1.1
   2-Oxoglutarate + erythro-4-hydroxy-L-glutamate(1-) => 4-hydroxy-2-oxoglutarate(2-) + L-glutamate  (cytosol)
   Genes: SI5_RS07320 or SI5_RS06600 or SI5_RS05695

5. glutamate 5-kinase, EC 2.7.2.11
   ATP + L-glutamate => ADP + L-Glutamate 5-phosphate  (cytosol)
   Genes: 1157443.3.2320.peg

6. Glutamate-5-semialdehyde dehydrogenase, reversible, EC 1.2.1.41
   L-Glutamate 5-phosphate + proton + Nicotinamide adenine dinucleotide phosphate - reduced <=> L-Glutamate 5-semialdehyde + Nicotinamide adenine dinucleotide phosphate + hydrogenphosphate  (cytosol)
   Genes: 1157443.3.2321.peg

7. ornithine transacetylase, EC 2.3.1.35
   N(2)-acetyl-L-ornithine + L-glutamate <=> N-acetyl-L-glutamate(2-) + Ornithine  (cytosol)
   Genes: 1157443.3.735_17.peg

8. ornithine cyclodeaminase, EC 4.3.1.12
   Ornithine => Ammonium + L-proline  (cytosol)
   Genes: 1157443.3.717.peg

9. L-ProlineNADP+ 5-oxidoreductase, EC 1.5.1.2
   Nicotinamide adenine dinucleotide phosphate + L-proline <=> 1-Pyrroline-5-carboxylate + 2 proton + Nicotinamide adenine dinucleotide phosphate - reduced  (cytosol)
   Genes: SI5_RS14365

10. L-ProlineNAD+ 5-Oxidoreductase, EC 1.5.1.2, 1.5.99.8
   Nicotinamide adenine dinucleotide + L-proline => 1-Pyrroline-5-carboxylate + 2 proton + Nicotinamide adenine dinucleotide - reduced  (cytosol)
   Genes: SI5_RS14365

11. methylthioadenosine nucleosidase, EC 3.2.2.16
   5-Methylthioadenosine + Water => 5-Methylthio-D-ribose + Adenine  (cytosol)
   Genes: SI5_RS05635 and SI5_RS05635

Genes: SI5_RS08305, SI5_RS08315, SI5_RS07320, SI5_RS06600, SI5_RS05695, 1157443.3.2321.peg, 1157443.3.2320.peg, SI5_RS05635, 1157443.3.717.peg, 1157443.3.735_17.peg, SI5_RS14365

Subsystem: Arginine and proline metabolism